Cholesterol metabolism in Homo sapiens
Subsystem of blankName (saracardoso/Metabolic_Models), a genome-scale metabolic model of Homo sapiens. It holds 57 reactions and 31 genes.

reaction | equation | compartment | EC | gene rule | PMID
MAR01437 | acetoacetyl-CoA + acetyl-CoA + H2O => CoA + H+ + HMG-CoA | cytosol | 2.3.3.10 | HMGCS1 | 7913309, 11087424, 11108725, 1358203, 7893153
MAR01451 | (R)-5-diphosphomevalonate + ATP => ADP + CO2 + isopentenyl-pPP + Pi | cytosol | 4.1.1.33 | MVD | 8626466, 11108725, 12121718, 12520181, 12736493, 12913254, 14972328, 15467276, 17180682, 8626466, 9375384
MAR01457 | dimethylallyl-PP + isopentenyl-pPP => geranyl-PP + PPi | cytosol | 2.5.1.1, 2.5.1.10, 2.5.1.29 | GGPS1 or FDPS | 10026212, 9741684, 16684881, 11108725, 12121718, 17180682, 7295734, 8119922, 8188698
MAR01460 | geranyl-PP + isopentenyl-pPP => farnesyl-PP + PPi | cytosol | 2.5.1.1, 2.5.1.10, 2.5.1.29 | GGPS1 or FDPS | 10026212, 9741684, 16684881, 11108725, 12121718, 17180682, 7295734, 8119922, 8188698
MAR01531 | H+ + NADH + O2 + provitamin D3 => 27alpha-hydroxy-7-dehydrocholesterol + H2O + NAD+ | cytosol | 1.14.13.15 | CYP27A1 | 11254748, 12581873
MAR01570 | H+ + NADPH + zymosterol => cholestenol + NADP+ | cytosol | 1.3.1.72 | DHCR24 | 12162789, 9291139, 9638657 Closed in the default model.
MAR01577 | HMG-CoA => acetoacetate + acetyl-CoA | mitochondria | 4.1.3.4 | HMGCL or HMGCLL1 | 8440722, 164460, 8440722 Closed in the default model.
MAR01576 | acetoacetate + ATP + CoA => acetoacetyl-CoA + AMP + PPi | mitochondria | 6.2.1.16 | AACS | 4073493
MAR03105 | acetoacetyl-CoA + CoA <=> 2 acetyl-CoA | peroxisome | 2.3.1.9 | ACAT2 | 10064897, 10806397, 1121274, 11330060, 15733928, 1679347, 16927236, 17236799, 1735445, 1979337, 3194209, 6131897, 6378901, 7911016, 8241273
MAR04630 | 2 H+ + HMG-CoA + 2 NADPH => (R)-mevalonate + CoA + 2 NADP+ | peroxisome | 1.1.1.34 | HMGCR | 10698924, 11108725, 12454262, 3745272, 3883347
Mevalonate Kinase (ATP) | (R)-mevalonate + ATP => ADP + H+ + (R)-5-phosphomevalonate | peroxisome | 2.7.1.36 | MVK | 11111079
Phosphomevalonate Kinase | ATP + (R)-5-phosphomevalonate => ADP + (R)-5-diphosphomevalonate | peroxisome | 2.7.4.2 | PMVK | 11111079
Diphosphomevalonate Decarboxylase | ATP + (R)-5-diphosphomevalonate => ADP + CO2 + isopentenyl-pPP + Pi | peroxisome | 4.1.1.33 | MVD | 8188698
Dimethylallyltranstransferase | isopentenyl-pPP + dimethylallyl-PP => PPi + geranyl-PP | peroxisome | 2.5.1.1 | FDPS | 8188698
Geranyltranstransferase | isopentenyl-pPP + geranyl-PP => PPi + farnesyl-PP | peroxisome | 2.5.1.10 | FDPS | 8188698
Isopentenyl-Diphosphate D-Isomerase | isopentenyl-pPP <=> dimethylallyl-PP | peroxisome | 5.3.3.2 | IDI1 or IDI2 | 11111079
Hydroxymethylglutaryl Coenzyme A Lyase | HMG-CoA => acetyl-CoA + acetoacetate | peroxisome | 4.1.3.4 | HMGCL | 11111079 Closed in the default model.
Cytochrome P450 Lanosterol 14-Alpha-Demethylase (NADP) | 2 H+ + lanosterol + 3 NADPH + 3 O2 => 4,4-dimethyl-5alpha-cholesta-8,14,24-trien-3beta-ol + formate + 4 H2O + 3 NADP+ | cytosol | 1.14.14.1 | CYP4F8 | 10405341
Cholesterol Monooxygenase | cholesterol + H+ + NADPH + O2 => H2O + NADP+ + 20-hydroxycholesterol | mitochondria | - | - | 1525048 Closed in the default model.
Squalene Synthase | H+ + NADPH + 2 farnesyl-PP => NADP+ + 2 PPi + squalene | endoplasmic reticulum | 2.5.1.21 | FDFT1 | 1318747
Squalene Epoxidase, Endoplasmic Reticular (NADP) | H+ + NADPH + O2 + squalene => H2O + NADP+ + squalene 2,3-oxide | endoplasmic reticulum | 1.14.99.7 | SQLE | 1964954
Lanosterol Synthase | squalene 2,3-oxide => lanosterol | endoplasmic reticulum | 5.4.99.7 | LSS | 17925399, 17925400, 18830876, 18830877
Lanosterol, NADPH:Oxygen Oxidoreductase (14-Methyl Cleaving) | 2 H+ + 3 NADPH + 3 O2 + lanosterol => formate + 4 H2O + 3 NADP+ + 4,4-dimethyl-5alpha-cholesta-8,14,24-trien-3beta-ol | endoplasmic reticulum | 1.14.13.70 | CYP51A1 | 11969204, 7946524
C-14 Sterol Reductase | H+ + NADPH + 4,4-dimethyl-5alpha-cholesta-8,14,24-trien-3beta-ol => NADP+ + 14-demethyllanosterol | endoplasmic reticulum | 1.3.1.70 | TM7SF2 | 16784888
C-4 Sterol Methyl Oxidase (4, 4-Dimethylzymosterol) | 3 H+ + 3 NADPH + 3 O2 + 14-demethyllanosterol => 4 H2O + 3 NADP+ + 4alpha-carboxy-4beta-methyl-5alpha-cholesta-8,24-dien-3beta-ol | endoplasmic reticulum | 4.2.1.17 | MSMO1 | -
C-3 Sterol Dehydrogenase (4-Methylzymosterol) | NADP+ + 4alpha-carboxy-4beta-methyl-5alpha-cholesta-8,24-dien-3beta-ol => CO2 + H+ + NADPH + 3-keto-4-methylzymosterol | endoplasmic reticulum | - | NSDHL | 10710235, 14506130
C-4 Methyl Sterol Oxidase | NADP+ + O2 + 3-keto-4-methylzymosterol => CO2 + H+ + NADPH + Zymosterol Intermediate 2 | endoplasmic reticulum | - | NSDHL | - Closed in the default model.
C-3 Sterol Keto Reductase (Zymosterol) | H+ + NADPH + Zymosterol Intermediate 2 => NADP+ + zymosterol | endoplasmic reticulum | 4.2.1.17 | HSD17B4 | 12829805 Closed in the default model.
3-Beta-Hydroxysteroid-Delta (8), Delta (7)-Isomerase | zymosterol => 5alpha-cholesta-7,24-dien-3beta-ol | endoplasmic reticulum | 5.3.3.5 | EBP | 10391219
Lathosterol Oxidase | H+ + NADPH + O2 + 5alpha-cholesta-7,24-dien-3beta-ol => 2 H2O + NADP+ + 7-dehydrodesmosterol | endoplasmic reticulum | 1.3.3.2 | SC5D | 10344195
7-Dehydrocholesterol Reductase | H+ + NADPH + 7-dehydrodesmosterol => NADP+ + desmosterol | endoplasmic reticulum | 1.3.1.21 | DHCR7 | 9465114
24-Dehydrocholesterol Reductase [Precursor] | FADH2 + desmosterol => cholesterol + FAD | endoplasmic reticulum | 2.3.1.42 | DHCR24 | 17984220, 19520779, 19520780 Closed in the default model.
Desmosterol Reductase | H+ + NADPH + desmosterol => cholesterol + NADP+ | endoplasmic reticulum | - | DHCR24 | 17015489, 18216769, 6833883, 11229876 Closed in the default model.
Delta24-Sterol Reductase | H+ + NADPH + zymosterol => NADP+ + cholestenol | endoplasmic reticulum | 1.3.1.72 | DHCR24 | 12162789, 9291139, 9638657 Closed in the default model.
3-Beta-Hydroxysteroid-Delta (8), Delta (7)-Isomerase | cholestenol => lathosterol | endoplasmic reticulum | 5.3.3.5 | EBP | 10391219
Lathosterol Oxidase | H+ + NADPH + O2 + lathosterol => 2 H2O + NADP+ + provitamin D3 | endoplasmic reticulum | 1.3.3.2 | SC5D or CYP7A1 | 10344195
7-Dehydrocholesterol Reductase | H+ + NADPH + provitamin D3 => cholesterol + NADP+ | endoplasmic reticulum | 1.3.1.21 | DHCR7 | 15670717
Lanosterol D24-Reductase | NADP+ + lathosterol => H+ + NADPH + 5alpha-cholesta-7,24-dien-3beta-ol | endoplasmic reticulum | 1.3.1.72 | DHCR24 | 7946524 Closed in the default model.
5Alpha-Cholest-7-En-3Beta-Ol Delta7-Delta8-Isomerase | lathosterol <=> cholestenol | endoplasmic reticulum | 5.3.3.5 | EBP | 12133002, 4475632, 5810070
C-4 Methyl Sterol Oxidase | NAD+ + O2 + 3-keto-4-methylzymosterol => CO2 + H+ + NADH + Zymosterol Intermediate 2 | endoplasmic reticulum | - | MSMO1 or NSDHL | - Closed in the default model.
Hydroxysteroid (17-Beta) Dehydrogenase 7 | 3 H+ + NADP+ + 3-keto-4-methylzymosterol <=> NADPH + 4alpha-methylzymosterol | endoplasmic reticulum | 1.1.1.270 | HSD17B7 | 10544267, 12732193, 12829805
Biosynthesis of Steroids Enzyme Catalyzed | 2 H2O + 4alpha-methylzymosterol => CO2 + 6 H+ + zymosterol | endoplasmic reticulum | - | - | 11108725
C-3 Sterol Dehydrogenase (4-Methylzymosterol) | NAD+ + 4alpha-carboxy-4beta-methyl-5alpha-cholesta-8,24-dien-3beta-ol => CO2 + H+ + NADH + 3-keto-4-methylzymosterol | endoplasmic reticulum | - | NSDHL | 12829805 Closed in the default model.
4, 4-Dimethyl-5A-Cholesta-8, 24-Dien-3B-Ol:NADP+ D14-Oxidoreductase | NADP+ + 14-demethyllanosterol <=> H+ + NADPH + 4,4-dimethyl-5alpha-cholesta-8,14,24-trien-3beta-ol | endoplasmic reticulum | 1.3.1.70 | TM7SF2 | 11969204, 7946524
Methylsterol Monooxygenase | H+ + NADPH + 2 O2 + 14-demethyllanosterol => 2 H2O + NADP+ + 4alpha-carboxy-4beta-methyl-5alpha-cholesta-8,24-dien-3beta-ol | endoplasmic reticulum | 1.14.13.72 | - | 14653780, 6299366, 7430141 Closed in the default model.
Presqualene Diphosphate:Farnesyl-Diphosphate Farnesyltransferase | H+ + NADPH + presqualene-PP <=> NADP+ + PPi + squalene | endoplasmic reticulum | 2.5.1.21 | FDFT1 | 10449533, 1527001, 7864626, 8509416
Farnesyl-Diphosphate:Farnesyl-Diphosphate Farnesyltransferase | 2 farnesyl-PP <=> PPi + presqualene-PP | endoplasmic reticulum | 2.5.1.21 | FDFT1 | 11108725, 1527001, 17180682, 7864626, 8509416
RE3180C | 3 24,25-dihydrolanosterol + CO2 <=> 2 H2O + 3 4,4-Dimethylcholesta-8(9),14-Dien-3Beta-Ol + 4 One Carbon Unit | cytosol | - | - | 11111101
Delta14-Sterol Reductase | H+ + NADPH + 4,4-Dimethylcholesta-8(9),14-Dien-3Beta-Ol <=> 4,4-dimethyl-5alpha-cholesta-8-en-3-beta-ol + NADP+ | cytosol | 1.3.1.70 | TM7SF2 | 11111101
RE3181C | CO2 + 3 lanosterol => 3 4,4-dimethyl-5alpha-cholesta-8,14,24-trien-3beta-ol + 2 H2O + 4 One Carbon Unit | cytosol | - | - | 11111101
Hydrolysis of 1-Gamma-Linolenoyl-Cholesterol, Cholesterol-Ester (18:3, Delta 6, 9, 12) | H2O + 1-Gamma-Linolenoyl-Cholesterol, Cholesterol-Ester (18:3, Delta 6, 9, 12) => cholesterol + gamma-linolenate + H+ | lysosome | 3.1.1.13 | LIPA or CEL | 377822 Closed in the default model.
Hydrolysis of 1-Linoleoyl-Cholesterol, Cholesterol-Ester (18:2, Delta 9, 12) | H2O + 1-Linoleoyl-Cholesterol, Cholesterol-Ester (18:2, Delta 9, 12) => cholesterol + H+ + linoleate | lysosome | 3.1.1.13 | LIPA or CEL | 377822 Closed in the default model.
Hydrolysis of 1-Vaccenoyl-Cholesterol, Cholesterol-Ester (18:1, Delta 11) | H2O + 1-Vaccenoyl-Cholesterol, Cholesterol-Ester (18:1, Delta 11) => cholesterol + cis-vaccenic acid + H+ | lysosome | 3.1.1.13 | LIPA or CEL | 377822 Closed in the default model.
Hydrolysis of 1-Timnodnoyl-Cholesterol, Cholesterol-Ester (20:5, Delta 5, 8, 11, 14, 17) | H2O + 1-Timnodnoyl-Cholesterol, Cholesterol-Ester (20:5, Delta 5,8,11,14,17) => cholesterol + EPA + H+ | lysosome | 3.1.1.13 | LIPA or CEL | 377822 Closed in the default model.
Hydrolysis of Cholesteryl Arachidonate, Cholesterol-Ester (20:4, Delta 5, 8, 11, 14) | H2O + Cholesteryl Arachidonate, Cholesterol-Ester (20:4, Delta 5,8,11,14) => arachidonate + cholesterol + H+ | lysosome | 3.1.1.13 | LIPA or CEL | 377822 Closed in the default model.
Hydrolysis of Cholesteryl Docosahexanoate, Cholesterol-Ester (22:6, Delta 4, 7, 10, 13, 16, 19) | H2O + Cholesteryl Docosahexanoate, Cholesterol-Ester (22:6, Delta 4,7,10,13,16,19) => cholesterol + DHA + H+ | lysosome | 3.1.1.13 | LIPA or CEL | 377822 Closed in the default model.
Formation of Mevalonate-Lactone | (R)-mevalonate + H+ => H2O + Mevalonate-Lactone | cytosol | - | - | 11522061 Closed in the default model.

Genes: HMGCS1, MVD, GGPS1, FDPS, CYP27A1, DHCR24, AACS, HMGCL, HMGCLL1, ACAT2, HMGCR, TM7SF2, NSDHL, HSD17B4, MSMO1, DHCR7, EBP, IDI1, IDI2, CYP4F8, LSS, SC5D, CYP7A1, MVK, PMVK, SQLE, FDFT1, CYP51A1, HSD17B7, LIPA, CEL